Lactobacillus gasseri 130918 (Tjmoutinho/Lactobacillus): Lysine biosynthesis
Organism: Lactobacillus gasseri 130918
3 reactions.
The model file names no subsystems; reactions are grouped by the subsystem or pathway that their identifiers have in BiGG, VMH, KEGG or MetaCyc, so a group may be only a fragment of its pathway.

- L-2-Amino-6-oxopimelate => H2O + H+ + tetrahydrodipicolinate in the cytosol. rxn03012 (EC 3.5.99.-), no gene assigned.
- ATP + meso-2,6-Diaminopimelate + UDP-N-acetylmuramoyl-L-alanyl-D-glutamate => ADP + Phosphate + H+ + UDP-N-acetylmuramoyl-L-alanyl-D-gamma-glutamyl-meso-2-6-diaminopimelate in the cytosol. UDP-N-acetylmuramoyl-L-alanyl-D-glutamate:(L)-meso-2,6-diaminoheptanedioate gamma-ligase (ADP-forming) (EC 6.3.2.13), no gene assigned.
- ATP + Ala-Ala + UDP-N-acetylmuramoyl-L-alanyl-D-gamma-glutamyl-meso-2-6-diaminopimelate => ADP + Phosphate + H+ + UDP-N-acetylmuramoyl-L-alanyl-D-glutamyl-6-carboxy-L-lysyl-D-alanyl- D-alanine in the cytosol. UDP-N-acetylmuramoyl-L-alanyl-D-glutamyl-meso-2,6-diaminoheptanedioate:D-alanyl-D-alanine ligase(ADP-forming) (EC 6.3.2.10, 6.3.2.15), no gene assigned.